# Biosynthesis of amino acids - Pyricularia oryzae
KEGG pathway mgr01230
Organism: Pyricularia oryzae (Eukaryotes > Fungi > Ascomycetes > Sordariomycetes)
Genes are placed on KEGG's reference pathway by orthology. The organism may not use every step.
Class: Pathway map

This map presents a modular architecture of the biosynthesis pathways of twenty amino acids, which may be viewed as consisting of the core part and its extensions. The core part is the KEGG module for conversion of three-carbon compounds from glyceraldehyde-3P to pyruvate, together with the pathways around serine and glycine. This KEGG module is the most conserved one in the KEGG MODULE database and is found in almost all the completely sequenced genomes. The extensions are the pathways containing the reaction modules RM001, RM033, RM032, and RM002 for biosynthesis of branched-chain amino acids (left) and basic amino acids (bottom), and the pathways for biosynthesis of histidine and aromatic amino acids (top right). It is interesting to note that the so-called essential amino acids that cannot be synthesized in human and other organisms generally appear in these extensions. Furthermore, the bottom extension of basic amino acids appears to be most divergent containing multiple pathways for lysine biosynthesis and multiple gene sets for arginine biosynthesis.

## Valine/isoleucine biosynthesis, pyruvate => valine / 2-oxobutanoate => isoleucine (module M00019, complete in this genome)
1) Pyruvate => (S)-2-Acetolactate. (S)-2-Acetolactate + CO2 <=> 2 Pyruvate (R00226, EC 2.2.1.6). Catalysed by acetolactate synthase I/II/III large subunit: MGG_06868; acetolactate synthase I/III small subunit: MGG_01104.
2) (S)-2-Acetolactate <=> 3-Hydroxy-3-methyl-2-oxobutanoic acid (R05071, EC 1.1.1.86). Catalysed by ketol-acid reductoisomerase: MGG_15774.
3) 3-Hydroxy-3-methyl-2-oxobutanoic acid => (R)-2,3-Dihydroxy-3-methylbutanoate. (R)-2,3-Dihydroxy-3-methylbutanoate + NADP+ <=> 3-Hydroxy-3-methyl-2-oxobutanoic acid + NADPH + H+ (R04440, EC 1.1.1.86). Catalysed by ketol-acid reductoisomerase: MGG_15774.
- Alternative to steps 2-3: (S)-2-Acetolactate => (R)-2,3-Dihydroxy-3-methylbutanoate. (R)-2,3-Dihydroxy-3-methylbutanoate + NADP+ <=> (S)-2-Acetolactate + NADPH + H+ (R04439, EC 1.1.1.86). Catalysed by ketol-acid reductoisomerase: MGG_15774.
4) (R)-2,3-Dihydroxy-3-methylbutanoate => 3-Methyl-2-oxobutanoic acid. (R)-2,3-Dihydroxy-3-methylbutanoate <=> 3-Methyl-2-oxobutanoic acid + H2O (R04441, EC 4.2.1.9). Catalysed by dihydroxy-acid dehydratase: MGG_01139, MGG_05345.
5) 3-Methyl-2-oxobutanoic acid <=> L-Valine. L-Valine + 2-Oxoglutarate <=> 3-Methyl-2-oxobutanoic acid + L-Glutamate (R01214, EC 2.6.1.42). Catalysed by branched-chain amino acid aminotransferase: MGG_00942, MGG_02125, MGG_02489.
6) New starting compound: 2-Oxobutanoate => (S)-2-Aceto-2-hydroxybutanoate. Pyruvate + 2-Oxobutanoate <=> (S)-2-Aceto-2-hydroxybutanoate + CO2 (R08648, EC 2.2.1.6). Catalysed by acetolactate synthase I/II/III large subunit: MGG_06868; acetolactate synthase I/III small subunit: MGG_01104.
7) (S)-2-Aceto-2-hydroxybutanoate <=> (R)-3-Hydroxy-3-methyl-2-oxopentanoate (R05069, EC 1.1.1.86). Catalysed by ketol-acid reductoisomerase: MGG_15774.
8) (R)-3-Hydroxy-3-methyl-2-oxopentanoate => (R)-2,3-Dihydroxy-3-methylpentanoate. (R)-2,3-Dihydroxy-3-methylpentanoate + NADP+ <=> (R)-3-Hydroxy-3-methyl-2-oxopentanoate + NADPH + H+ (R05068, EC 1.1.1.86). Catalysed by ketol-acid reductoisomerase: MGG_15774.
9) (R)-2,3-Dihydroxy-3-methylpentanoate => (S)-3-Methyl-2-oxopentanoic acid. (R)-2,3-Dihydroxy-3-methylpentanoate <=> (S)-3-Methyl-2-oxopentanoic acid + H2O (R05070, EC 4.2.1.9). Catalysed by dihydroxy-acid dehydratase: MGG_01139, MGG_05345.
10) (S)-3-Methyl-2-oxopentanoic acid <=> L-Isoleucine. L-Isoleucine + 2-Oxoglutarate <=> (S)-3-Methyl-2-oxopentanoic acid + L-Glutamate (R02199, EC 2.6.1.42). Catalysed by branched-chain amino acid aminotransferase: MGG_00942, MGG_02125, MGG_02489.

## Methionine biosynthesis, aspartate => homoserine => methionine (module M00017, complete in this genome)
1) L-Aspartate => 4-Phospho-L-aspartate. ATP + L-Aspartate <=> ADP + 4-Phospho-L-aspartate (R00480, EC 2.7.2.4). Catalysed by aspartate kinase: MGG_11805.
2) 4-Phospho-L-aspartate => L-Aspartate 4-semialdehyde. L-Aspartate 4-semialdehyde + Orthophosphate + NADP+ <=> 4-Phospho-L-aspartate + NADPH + H+ (R02291, EC 1.2.1.11). Catalysed by aspartate-semialdehyde dehydrogenase: MGG_03051.
3) L-Aspartate 4-semialdehyde => L-Homoserine. L-Homoserine + NAD+ <=> L-Aspartate 4-semialdehyde + NADH + H+ (R01773, EC 1.1.1.3). Catalysed by homoserine dehydrogenase: MGG_11450. Alternatively: L-Homoserine + NADP+ <=> L-Aspartate 4-semialdehyde + NADPH + H+ (R01775, EC 1.1.1.3). Catalysed by homoserine dehydrogenase: MGG_11450.
4) L-Homoserine => O-Succinyl-L-homoserine. Succinyl-CoA + L-Homoserine <=> CoA + O-Succinyl-L-homoserine (R01777, EC 2.3.1.46). Catalysed by homoserine O-acetyltransferase/O-succinyltransferase: MGG_01469.
5) O-Succinyl-L-homoserine => L-Cystathionine. O-Succinyl-L-homoserine + L-Cysteine <=> L-Cystathionine + Succinate (R03260, EC 2.5.1.48). Catalysed by cystathionine gamma-synthase: MGG_03583, MGG_09292.
6) From the product of step 3: L-Homoserine => O-Phospho-L-homoserine. ATP + L-Homoserine <=> ADP + O-Phospho-L-homoserine (R01771, EC 2.7.1.39). Catalysed by homoserine kinase: MGG_09550.
7) O-Phospho-L-homoserine => L-Cystathionine. Reaction R13363. No gene is listed for this step.
8) L-Cystathionine => L-Homocysteine. L-Cystathionine + H2O <=> L-Homocysteine + Ammonia + Pyruvate (R01286, EC 4.4.1.13). Catalysed by cysteine-S-conjugate beta-lyase: MGG_07074.
9) L-Homocysteine => L-Methionine. 5-Methyltetrahydropteroyltri-L-glutamate + L-Homocysteine <=> Tetrahydropteroyltri-L-glutamate + L-Methionine (R04405, EC 2.1.1.14). Catalysed by 5-methyltetrahydropteroyltriglutamate--homocysteine methyltransferase: MGG_06712.

## Histidine biosynthesis, PRPP => histidine (module M00026, complete in this genome)
1) 5-Phospho-alpha-D-ribose 1-diphosphate => 1-(5-Phospho-D-ribosyl)-ATP. 1-(5-Phospho-D-ribosyl)-ATP + Diphosphate <=> ATP + 5-Phospho-alpha-D-ribose 1-diphosphate (R01071, EC 2.4.2.17). Catalysed by ATP phosphoribosyltransferase: MGG_15527.
2) 1-(5-Phospho-D-ribosyl)-ATP => Phosphoribosyl-AMP. 1-(5-Phospho-D-ribosyl)-ATP + H2O <=> Phosphoribosyl-AMP + Diphosphate (R04035, EC 3.6.1.31). Catalysed by phosphoribosyl-ATP pyrophosphohydrolase / phosphoribosyl-AMP cyclohydrolase / histidinol dehydrogenase: MGG_01309.
3) Phosphoribosyl-AMP => 5-(5-Phospho-D-ribosylaminoformimino)-1-(5-phosphoribosyl)-imidazole-4-carboxamide. Phosphoribosyl-AMP + H2O <=> 5-(5-Phospho-D-ribosylaminoformimino)-1-(5-phosphoribosyl)-imidazole-4-carboxamide (R04037, EC 3.5.4.19). Catalysed by phosphoribosyl-ATP pyrophosphohydrolase / phosphoribosyl-AMP cyclohydrolase / histidinol dehydrogenase: MGG_01309.
4) 5-(5-Phospho-D-ribosylaminoformimino)-1-(5-phosphoribosyl)-imidazole-4-carboxamide <=> N-(5'-Phospho-D-1'-ribulosylformimino)-5-amino-1-(5''-phospho-D-ribosyl)-4-imidazolecarboxamide (R04640, EC 5.3.1.16). Catalysed by phosphoribosylformimino-5-aminoimidazole carboxamide ribotide isomerase: MGG_04998.
5) N-(5'-Phospho-D-1'-ribulosylformimino)-5-amino-1-(5''-phospho-D-ribosyl)-4-imidazolecarboxamide => D-erythro-1-(Imidazol-4-yl)glycerol 3-phosphate. N-(5'-Phospho-D-1'-ribulosylformimino)-5-amino-1-(5''-phospho-D-ribosyl)-4-imidazolecarboxamide + L-Glutamine <=> D-erythro-1-(Imidazol-4-yl)glycerol 3-phosphate + 1-(5'-Phosphoribosyl)-5-amino-4-imidazolecarboxamide + L-Glutamate (R04558, EC 4.3.2.10). Catalysed by imidazole glycerol-phosphate synthase: MGG_00253.
6) D-erythro-1-(Imidazol-4-yl)glycerol 3-phosphate => 3-(Imidazol-4-yl)-2-oxopropyl phosphate. D-erythro-1-(Imidazol-4-yl)glycerol 3-phosphate <=> 3-(Imidazol-4-yl)-2-oxopropyl phosphate + H2O (R03457, EC 4.2.1.19). Catalysed by imidazoleglycerol-phosphate dehydratase: MGG_07528.
7) 3-(Imidazol-4-yl)-2-oxopropyl phosphate => L-Histidinol phosphate. L-Histidinol phosphate + 2-Oxoglutarate <=> 3-(Imidazol-4-yl)-2-oxopropyl phosphate + L-Glutamate (R03243, EC 2.6.1.9). Catalysed by histidinol-phosphate aminotransferase: MGG_14904.
8) L-Histidinol phosphate => L-Histidinol. L-Histidinol phosphate + H2O <=> L-Histidinol + Orthophosphate (R03013, EC 3.1.3.15). Catalysed by histidinol-phosphatase (PHP family): MGG_06040.
9) L-Histidinol => L-Histidinal. L-Histidinol + NAD+ <=> L-Histidinal + NADH + H+ (R03012, EC 1.1.1.23). Catalysed by phosphoribosyl-ATP pyrophosphohydrolase / phosphoribosyl-AMP cyclohydrolase / histidinol dehydrogenase: MGG_01309.
10) L-Histidinal => L-Histidine. L-Histidinal + H2O + NAD+ <=> L-Histidine + NADH + H+ (R01163, EC 1.1.1.23). Catalysed by phosphoribosyl-ATP pyrophosphohydrolase / phosphoribosyl-AMP cyclohydrolase / histidinol dehydrogenase: MGG_01309.

## Shikimate pathway, phosphoenolpyruvate + erythrose-4P => chorismate (module M00022, complete in this genome)
1) Phosphoenolpyruvate + D-Erythrose 4-phosphate => 2-Dehydro-3-deoxy-D-arabino-heptonate 7-phosphate. Phosphoenolpyruvate + D-Erythrose 4-phosphate + H2O <=> 2-Dehydro-3-deoxy-D-arabino-heptonate 7-phosphate + Orthophosphate (R01826, EC 2.5.1.54). Catalysed by 3-deoxy-7-phosphoheptulonate synthase: MGG_05734, MGG_08596, MGG_09766.
2) 2-Dehydro-3-deoxy-D-arabino-heptonate 7-phosphate => 3-Dehydroquinate. 2-Dehydro-3-deoxy-D-arabino-heptonate 7-phosphate <=> 3-Dehydroquinate + Orthophosphate (R03083, EC 4.2.3.4). Catalysed by 3-dehydroquinate synthase: MGG_00016; pentafunctional AROM polypeptide: MGG_01128.
3) 3-Dehydroquinate => 3-Dehydroshikimate. 3-Dehydroquinate <=> 3-Dehydroshikimate + H2O (R03084, EC 4.2.1.10). Catalysed by 3-dehydroquinate dehydratase I: MGG_12392; 3-dehydroquinate dehydratase II: MGG_07782; pentafunctional AROM polypeptide: MGG_01128.
4) 3-Dehydroshikimate => Shikimate. Shikimate + NADP+ <=> 3-Dehydroshikimate + NADPH + H+ (R02413, EC 1.1.1.25). Catalysed by pentafunctional AROM polypeptide: MGG_01128.
5) Shikimate => Shikimate 3-phosphate. ATP + Shikimate <=> ADP + Shikimate 3-phosphate (R02412, EC 2.7.1.71). Catalysed by pentafunctional AROM polypeptide: MGG_01128.
6) Shikimate 3-phosphate => 5-O-(1-Carboxyvinyl)-3-phosphoshikimate. Phosphoenolpyruvate + Shikimate 3-phosphate <=> Orthophosphate + 5-O-(1-Carboxyvinyl)-3-phosphoshikimate (R03460, EC 2.5.1.19). Catalysed by pentafunctional AROM polypeptide: MGG_01128.
7) 5-O-(1-Carboxyvinyl)-3-phosphoshikimate => Chorismate. 5-O-(1-Carboxyvinyl)-3-phosphoshikimate <=> Chorismate + Orthophosphate (R01714, EC 4.2.3.5). Catalysed by chorismate synthase: MGG_03281.

## Lysine biosynthesis, AAA pathway, 2-oxoglutarate => 2-aminoadipate => lysine (module M00030, complete in this genome)
1) 2-Oxoglutarate + Acetyl-CoA => (R)-2-Hydroxybutane-1,2,4-tricarboxylate. Acetyl-CoA + H2O + 2-Oxoglutarate <=> (R)-2-Hydroxybutane-1,2,4-tricarboxylate + CoA (R00271, EC 2.3.3.14). Catalysed by homocitrate synthase: MGG_01092.
2) (R)-2-Hydroxybutane-1,2,4-tricarboxylate => (Z)-But-1-ene-1,2,4-tricarboxylate. (R)-2-Hydroxybutane-1,2,4-tricarboxylate <=> (Z)-But-1-ene-1,2,4-tricarboxylate + H2O (R03444, EC 4.2.1.-). Catalysed by homoaconitase: MGG_08584.
3) (Z)-But-1-ene-1,2,4-tricarboxylate => Homoisocitrate. Homoisocitrate <=> (Z)-But-1-ene-1,2,4-tricarboxylate + H2O (R04371, EC 4.2.1.36). Catalysed by homoaconitate hydratase: MGG_04842.
4) Homoisocitrate => 2-Oxoadipate. Homoisocitrate + NAD+ <=> 2-Oxoadipate + CO2 + NADH + H+ (R01934, EC 1.1.1.87). Catalysed by homoisocitrate dehydrogenase: MGG_01566.
5) 2-Oxoadipate <=> L-2-Aminoadipate. L-2-Aminoadipate + 2-Oxoglutarate <=> 2-Oxoadipate + L-Glutamate (R01939, EC 2.6.1.39). Catalysed by aromatic amino acid aminotransferase I / 2-aminoadipate transaminase: MGG_09919.
6) L-2-Aminoadipate => L-2-Aminoadipate adenylate. L-2-Aminoadipate + ATP <=> L-2-Aminoadipate adenylate + Diphosphate (R03098, EC 1.2.1.95). Catalysed by L-2-aminoadipate reductase: MGG_02611.
7) L-2-Aminoadipate adenylate => alpha-Aminoadipoyl-S-acyl enzyme. L-2-Aminoadipate adenylate + Holo-Lys2 <=> alpha-Aminoadipoyl-S-acyl enzyme + AMP (R04863, EC 1.2.1.95). Catalysed by L-2-aminoadipate reductase: MGG_02611.
8) alpha-Aminoadipoyl-S-acyl enzyme => L-2-Aminoadipate 6-semialdehyde. alpha-Aminoadipoyl-S-acyl enzyme + NADPH + H+ <=> L-2-Aminoadipate 6-semialdehyde + Holo-Lys2 + NADP+ (R04390, EC 1.2.1.95). Catalysed by L-2-aminoadipate reductase: MGG_02611.
9) L-2-Aminoadipate 6-semialdehyde => N6-(L-1,3-Dicarboxypropyl)-L-lysine. N6-(L-1,3-Dicarboxypropyl)-L-lysine + NADP+ + H2O <=> L-Glutamate + L-2-Aminoadipate 6-semialdehyde + NADPH + H+ (R02315, EC 1.5.1.10). Catalysed by saccharopine dehydrogenase (NADP+, L-glutamate forming): MGG_17041.
10) N6-(L-1,3-Dicarboxypropyl)-L-lysine => L-Lysine. N6-(L-1,3-Dicarboxypropyl)-L-lysine + NAD+ + H2O <=> L-Lysine + 2-Oxoglutarate + NADH + H+ (R00715, EC 1.5.1.7). Catalysed by saccharopine dehydrogenase (NAD+, L-lysine forming): MGG_01359.

## Tryptophan biosynthesis, chorismate => tryptophan (module M00023, complete in this genome)
1) Chorismate => Anthranilate. Chorismate + Ammonia <=> Anthranilate + Pyruvate + H2O (R00985, EC 4.1.3.27). Catalysed by anthranilate synthase component I: MGG_12760; anthranilate synthase / indole-3-glycerol phosphate synthase / phosphoribosylanthranilate isomerase: MGG_06425. Alternatively: Chorismate + L-Glutamine <=> Anthranilate + Pyruvate + L-Glutamate (R00986, EC 4.1.3.27). Catalysed by anthranilate synthase component I: MGG_12760; anthranilate synthase / indole-3-glycerol phosphate synthase / phosphoribosylanthranilate isomerase: MGG_06425.
2) Anthranilate => N-(5-Phospho-D-ribosyl)anthranilate. N-(5-Phospho-D-ribosyl)anthranilate + Diphosphate <=> Anthranilate + 5-Phospho-alpha-D-ribose 1-diphosphate (R01073, EC 2.4.2.18). Catalysed by anthranilate phosphoribosyltransferase: MGG_05168.
3) N-(5-Phospho-D-ribosyl)anthranilate <=> 1-(2-Carboxyphenylamino)-1-deoxy-D-ribulose 5-phosphate (R03509, EC 5.3.1.24). Catalysed by anthranilate synthase / indole-3-glycerol phosphate synthase / phosphoribosylanthranilate isomerase: MGG_06425.
4) 1-(2-Carboxyphenylamino)-1-deoxy-D-ribulose 5-phosphate => Indoleglycerol phosphate. 1-(2-Carboxyphenylamino)-1-deoxy-D-ribulose 5-phosphate <=> Indoleglycerol phosphate + CO2 + H2O (R03508, EC 4.1.1.48). Catalysed by anthranilate synthase / indole-3-glycerol phosphate synthase / phosphoribosylanthranilate isomerase: MGG_06425.
5) Indoleglycerol phosphate => L-Tryptophan. L-Serine + Indoleglycerol phosphate <=> L-Tryptophan + D-Glyceraldehyde 3-phosphate + H2O (R02722, EC 4.2.1.20). Catalysed by tryptophan synthase: MGG_12805.

## Glycolysis, core module involving three-carbon compounds (module M00002, complete in this genome)
1) Glycerone phosphate <=> D-Glyceraldehyde 3-phosphate. D-Glyceraldehyde 3-phosphate <=> Glycerone phosphate (R01015, EC 5.3.1.1). Catalysed by triosephosphate isomerase (TIM): MGG_03094, MGG_08905.
2) D-Glyceraldehyde 3-phosphate <=> 3-Phospho-D-glyceroyl phosphate. D-Glyceraldehyde 3-phosphate + Orthophosphate + NAD+ <=> 3-Phospho-D-glyceroyl phosphate + NADH + H+ (R01061, EC 1.2.1.12). Catalysed by glyceraldehyde 3-phosphate dehydrogenase (phosphorylating): MGG_01084.
3) 3-Phospho-D-glyceroyl phosphate <=> 3-Phospho-D-glycerate. ATP + 3-Phospho-D-glycerate <=> ADP + 3-Phospho-D-glyceroyl phosphate (R01512, EC 2.7.2.3). Catalysed by phosphoglycerate kinase: MGG_05063.
4) 3-Phospho-D-glycerate <=> 2-Phospho-D-glycerate. 2-Phospho-D-glycerate <=> 3-Phospho-D-glycerate (R01518, EC 5.4.2.12). Catalysed by 2,3-bisphosphoglycerate-independent phosphoglycerate mutase: MGG_00901.
5) 2-Phospho-D-glycerate <=> Phosphoenolpyruvate. 2-Phospho-D-glycerate <=> Phosphoenolpyruvate + H2O (R00658, EC 4.2.1.11). Catalysed by enolase 1/2/3: MGG_10607.
6) Phosphoenolpyruvate => Pyruvate. ATP + Pyruvate <=> ADP + Phosphoenolpyruvate (R00200, EC 2.7.1.40). Catalysed by pyruvate kinase: MGG_08063.

## Pentose phosphate pathway, non-oxidative phase, fructose-6P => ribose-5P (module M00007, complete in this genome)
1) D-Fructose 6-phosphate + D-Glyceraldehyde 3-phosphate <=> D-Erythrose 4-phosphate + D-Xylulose 5-phosphate (R01067, EC 2.2.1.1). Catalysed by transketolase: MGG_02471.
2) D-Erythrose 4-phosphate + D-Fructose 6-phosphate <=> Sedoheptulose 7-phosphate + D-Glyceraldehyde 3-phosphate. Sedoheptulose 7-phosphate + D-Glyceraldehyde 3-phosphate <=> D-Erythrose 4-phosphate + D-Fructose 6-phosphate (R08575, EC 2.2.1.2). Catalysed by transaldolase: MGG_02624, MGG_10076.
3) Sedoheptulose 7-phosphate + D-Glyceraldehyde 3-phosphate <=> D-Ribose 5-phosphate + D-Xylulose 5-phosphate (R01641, EC 2.2.1.1). Catalysed by transketolase: MGG_02471.
4) D-Xylulose 5-phosphate <=> D-Ribulose 5-phosphate. D-Ribulose 5-phosphate <=> D-Xylulose 5-phosphate (R01529, EC 5.1.3.1). Catalysed by ribulose-phosphate 3-epimerase: MGG_00534.
5) D-Ribulose 5-phosphate <=> D-Ribose 5-phosphate. D-Ribose 5-phosphate <=> D-Ribulose 5-phosphate (R01056, EC 5.3.1.6). Catalysed by ribose 5-phosphate isomerase A: MGG_04113; ribose 5-phosphate isomerase B: MGG_07884.

## Citrate cycle, first carbon oxidation, oxaloacetate => 2-oxoglutarate (module M00010, complete in this genome)
1) Oxaloacetate + Acetyl-CoA => Citrate. Citrate + CoA <=> Acetyl-CoA + H2O + Oxaloacetate (R00351, EC 2.3.3.1, 2.3.3.5). Catalysed by citrate synthase: MGG_02617, MGG_07202.
2) Citrate => Isocitrate. Citrate <=> cis-Aconitate + H2O (R01325, EC 4.2.1.3). Catalysed by aconitate hydratase: MGG_03521. Then: Isocitrate <=> cis-Aconitate + H2O (R01900, EC 4.2.1.3). Catalysed by aconitate hydratase: MGG_03521. Alternatively: Citrate <=> Isocitrate (R01324, EC 4.2.1.3). Catalysed by aconitate hydratase: MGG_03521.
3) Isocitrate => 2-Oxoglutarate. Isocitrate + NADP+ <=> Oxalosuccinate + NADPH + H+ (R01899, EC 1.1.1.42). Catalysed by isocitrate dehydrogenase: MGG_07268. Then: Oxalosuccinate <=> 2-Oxoglutarate + CO2 (R00268, EC 1.1.1.42). Catalysed by isocitrate dehydrogenase: MGG_07268. Alternatively: Isocitrate + NADP+ <=> 2-Oxoglutarate + CO2 + NADPH + H+ (R00267, EC 1.1.1.42). Catalysed by isocitrate dehydrogenase: MGG_07268. Alternatively: Isocitrate + NAD+ <=> 2-Oxoglutarate + CO2 + NADH + H+ (R00709, EC 1.1.1.41). Catalysed by isocitrate dehydrogenase (NAD+): MGG_01712, MGG_01995.

## Serine biosynthesis, glycerate-3P => serine (module M00020, complete in this genome)
1) 3-Phospho-D-glycerate <=> 3-Phosphonooxypyruvate. 3-Phospho-D-glycerate + NAD+ <=> 3-Phosphonooxypyruvate + NADH + H+ (R01513, EC 1.1.1.95). Catalysed by D-3-phosphoglycerate dehydrogenase / 2-oxoglutarate reductase: MGG_07207, MGG_11794.
2) 3-Phosphonooxypyruvate <=> O-Phospho-L-serine. O-Phospho-L-serine + 2-Oxoglutarate <=> 3-Phosphonooxypyruvate + L-Glutamate (R04173, EC 2.6.1.52). Catalysed by phosphoserine aminotransferase: MGG_04059.
3) O-Phospho-L-serine => L-Serine. O-Phospho-L-serine + H2O <=> L-Serine + Orthophosphate (R00582, EC 3.1.3.3). Catalysed by phosphoserine phosphatase: MGG_03661.

## Phenylalanine biosynthesis, chorismate => phenylpyruvate => phenylalanine (module M00024, complete in this genome)
1) Chorismate <=> Prephenate (R01715, EC 5.4.99.5). Catalysed by chorismate mutase: MGG_01710.
2) Prephenate => Phenylpyruvate. Prephenate <=> Phenylpyruvate + H2O + CO2 (R01373, EC 4.2.1.51, 4.2.1.91). Catalysed by cyclohexadienyl dehydratase: MGG_01438; prephenate dehydratase: MGG_14843.
3) Phenylpyruvate => L-Phenylalanine. L-Phenylalanine + 2-Oxoglutarate <=> Phenylpyruvate + L-Glutamate (R00694, EC 2.6.1.1, 2.6.1.5, 2.6.1.57, 2.6.1.9). Catalysed by histidinol-phosphate aminotransferase: MGG_14904; aromatic amino acid aminotransferase I / 2-aminoadipate transaminase: MGG_09919; aspartate aminotransferase, cytoplasmic: MGG_04156, MGG_05067; aspartate aminotransferase, mitochondrial: MGG_06530.

## Tyrosine biosynthesis, chorismate => HPP => tyrosine (module M00025, complete in this genome)
1) Chorismate => Prephenate. Reaction R01715 (MGG_01710), as in step 1 of module M00024.
2) Prephenate => 3-(4-Hydroxyphenyl)pyruvate. Prephenate + NADP+ <=> 3-(4-Hydroxyphenyl)pyruvate + CO2 + NADPH + H+ (R01730, EC 1.3.1.13). Catalysed by prephenate dehydrogenase (NADP+): MGG_05276.
3) 3-(4-Hydroxyphenyl)pyruvate => L-Tyrosine. L-Tyrosine + 2-Oxoglutarate <=> 3-(4-Hydroxyphenyl)pyruvate + L-Glutamate (R00734, EC 2.6.1.1, 2.6.1.5, 2.6.1.57, 2.6.1.9). Catalysed by histidinol-phosphate aminotransferase: MGG_14904; aromatic amino acid aminotransferase I / 2-aminoadipate transaminase: MGG_09919; aspartate aminotransferase, cytoplasmic: MGG_04156, MGG_05067; aspartate aminotransferase, mitochondrial: MGG_06530.

## Proline biosynthesis, glutamate => proline (module M00015, complete in this genome)
1) L-Glutamate => L-Glutamyl 5-phosphate. ATP + L-Glutamate <=> ADP + L-Glutamyl 5-phosphate (R00239, EC 2.7.2.11). Catalysed by glutamate 5-kinase: MGG_00481.
2) L-Glutamyl 5-phosphate => L-Glutamate 5-semialdehyde. L-Glutamate 5-semialdehyde + Orthophosphate + NADP+ <=> L-Glutamyl 5-phosphate + NADPH + H+ (R03313, EC 1.2.1.41). Catalysed by glutamate-5-semialdehyde dehydrogenase: MGG_12996.
3) L-Glutamate 5-semialdehyde => (S)-1-Pyrroline-5-carboxylate. L-Glutamate 5-semialdehyde <=> (S)-1-Pyrroline-5-carboxylate + H2O (R03314). Non-enzymatic.
4) (S)-1-Pyrroline-5-carboxylate => L-Proline. L-Proline + NADP+ <=> (S)-1-Pyrroline-5-carboxylate + NADPH + H+ (R01251, EC 1.5.1.2). Catalysed by pyrroline-5-carboxylate reductase: MGG_02349, MGG_06376, MGG_11069.

## Arginine biosynthesis, ornithine => arginine (module M00844, complete in this genome)
1) Carbamoyl phosphate + L-Ornithine => L-Citrulline. Carbamoyl phosphate + L-Ornithine <=> Orthophosphate + L-Citrulline (R01398, EC 2.1.3.3). Catalysed by ornithine carbamoyltransferase: MGG_01102.
2) L-Citrulline + L-Aspartate => N-(L-Arginino)succinate. ATP + L-Citrulline + L-Aspartate <=> AMP + Diphosphate + N-(L-Arginino)succinate (R01954, EC 6.3.4.5). Catalysed by argininosuccinate synthase: MGG_15868.
3) N-(L-Arginino)succinate => L-Arginine + Fumarate. N-(L-Arginino)succinate <=> Fumarate + L-Arginine (R01086, EC 4.3.2.1). Catalysed by argininosuccinate lyase: MGG_17278.

## Cysteine biosynthesis, homocysteine + serine => cysteine (module M00338, complete in this genome)
1) L-Serine + L-Homocysteine => L-Cystathionine. L-Serine + L-Homocysteine <=> L-Cystathionine + H2O (R01290, EC 4.2.1.22). Catalysed by cystathionine beta-synthase: MGG_07384.
2) L-Cystathionine => L-Cysteine. L-Cystathionine + H2O <=> L-Cysteine + Ammonia + 2-Oxobutanoate (R01001, EC 4.4.1.1). Catalysed by cystathionine gamma-lyase: MGG_10380.

## Ornithine biosynthesis, glutamate => ornithine (module M00028, partly present)
1) L-Glutamate => N-Acetyl-L-glutamate. Acetyl-CoA + L-Glutamate <=> CoA + N-Acetyl-L-glutamate (R00259, EC 2.3.1.1). Catalysed by amino-acid N-acetyltransferase: MGG_01507; glutamate N-acetyltransferase / amino-acid N-acetyltransferase: MGG_04210.
2) N-Acetyl-L-glutamate => N-Acetyl-L-glutamate 5-phosphate. ATP + N-Acetyl-L-glutamate <=> ADP + N-Acetyl-L-glutamate 5-phosphate (R02649, EC 2.7.2.8). Catalysed by N-acetyl-gamma-glutamyl-phosphate reductase / acetylglutamate kinase: MGG_02690.
3) N-Acetyl-L-glutamate 5-phosphate => N-Acetyl-L-glutamate 5-semialdehyde. N-Acetyl-L-glutamate 5-semialdehyde + Orthophosphate + NADP+ <=> N-Acetyl-L-glutamate 5-phosphate + NADPH + H+ (R03443, EC 1.2.1.38). Catalysed by N-acetyl-gamma-glutamyl-phosphate reductase / acetylglutamate kinase: MGG_02690.
4) N-Acetyl-L-glutamate 5-semialdehyde => N-Acetylornithine. N-Acetylornithine + 2-Oxoglutarate <=> N-Acetyl-L-glutamate 5-semialdehyde + L-Glutamate (R02283, EC 2.6.1.11). Catalysed by acetylornithine aminotransferase: MGG_11934.
5) N-Acetylornithine => L-Ornithine. N-Acetylornithine + H2O <=> Acetate + L-Ornithine (R00669, EC 3.5.1.16). Catalysed by acetylornithine deacetylase: MGG_01970. Alternatively: N-Acetylornithine + L-Glutamate <=> L-Ornithine + N-Acetyl-L-glutamate (R02282, EC 2.3.1.35). Catalysed by glutamate N-acetyltransferase / amino-acid N-acetyltransferase: MGG_04210.

## Formaldehyde assimilation, ribulose monophosphate pathway (module M00345, partly present)
1) D-Ribulose 5-phosphate + Formaldehyde <=> D-arabino-Hex-3-ulose 6-phosphate. Reaction R05338. No gene is listed for this step.
2) D-arabino-Hex-3-ulose 6-phosphate <=> D-Fructose 6-phosphate. Reaction R05339. No gene is listed for this step.
3) D-Fructose 6-phosphate <=> D-Fructose 1,6-bisphosphate. ATP + D-Fructose 6-phosphate <=> ADP + D-Fructose 1,6-bisphosphate (R00756, EC 2.7.1.11). Catalysed by 6-phosphofructokinase 1: MGG_02653.
4) D-Fructose 1,6-bisphosphate <=> D-Glyceraldehyde 3-phosphate. D-Fructose 1,6-bisphosphate <=> Glycerone phosphate + D-Glyceraldehyde 3-phosphate (R01068, EC 4.1.2.13). Catalysed by fructose-bisphosphate aldolase, class II: MGG_00223, MGG_03096, MGG_13895.

## Further reactions
- L-Aspartate 4-semialdehyde => (2S,4S)-4-Hydroxy-2,3,4,5-tetrahydrodipicolinate. L-Aspartate 4-semialdehyde + Pyruvate <=> (2S,4S)-4-Hydroxy-2,3,4,5-tetrahydrodipicolinate + H2O (R10147, EC 4.3.3.7). Catalysed by 4-hydroxy-tetrahydrodipicolinate synthase: MGG_02231.
- N-Acetyl-L-citrulline => L-Citrulline. N-Acetyl-L-citrulline + H2O <=> Acetate + L-Citrulline (R09107, EC 3.5.1.16). Catalysed by acetylornithine deacetylase: MGG_01970.
- L-Threonine => 2-Oxobutanoate. L-Threonine <=> 2-Oxobutanoate + Ammonia (R00996, EC 4.3.1.19). Catalysed by threonine dehydratase: MGG_07224, MGG_09501; L-serine/L-threonine ammonia-lyase: MGG_06950, MGG_17828.
- L-Methionine => S-Adenosyl-L-methionine. Orthophosphate + Diphosphate + S-Adenosyl-L-methionine <=> ATP + L-Methionine + H2O (R00177, EC 2.5.1.6). Catalysed by S-adenosylmethionine synthetase: MGG_00383.
- L-Arginine => L-Ornithine + Urea. L-Arginine + H2O <=> L-Ornithine + Urea (R00551, EC 3.5.3.1). Catalysed by arginase: MGG_10854.
- O-Phospho-L-homoserine => L-Threonine. O-Phospho-L-homoserine + H2O <=> L-Threonine + Orthophosphate (R01466, EC 4.2.3.1). Catalysed by threonine synthase: MGG_03889, MGG_08923.
- D-erythro-3-Methylmalate => 2-Oxobutanoate. 2-Oxobutanoate + CO2 + NADH + H+ <=> D-erythro-3-Methylmalate + NAD+ (R00994, EC 1.1.1.85). Catalysed by 3-isopropylmalate dehydrogenase: MGG_05223, MGG_09813.
- L-Arogenate => L-Phenylalanine. L-Arogenate <=> L-Phenylalanine + H2O + CO2 (R00691, EC 4.2.1.51, 4.2.1.91). Catalysed by cyclohexadienyl dehydratase: MGG_01438; prephenate dehydratase: MGG_14843.
- O-Acetyl-L-serine + Hydrogen sulfide => L-Cysteine. O-Acetyl-L-serine + Hydrogen sulfide <=> L-Cysteine + Acetate (R00897, EC 2.5.1.47). Catalysed by cysteine synthase: MGG_06466, MGG_13510; O-acetylhomoserine/O-acetylserine sulfhydrylase: MGG_07195.
- D-Ribose 5-phosphate => 5-Phospho-alpha-D-ribose 1-diphosphate. ATP + D-Ribose 5-phosphate <=> AMP + 5-Phospho-alpha-D-ribose 1-diphosphate (R01049, EC 2.7.6.1). Catalysed by ribose-phosphate pyrophosphokinase: MGG_01828, MGG_06678, MGG_07148.
- Pyruvate => Oxaloacetate. ATP + Pyruvate + HCO3- <=> ADP + Orthophosphate + Oxaloacetate (R00344, EC 6.4.1.1). Catalysed by pyruvate carboxylase: MGG_07756.
- 3-Methyl-2-oxobutanoic acid => alpha-Isopropylmalate. alpha-Isopropylmalate + CoA <=> Acetyl-CoA + 3-Methyl-2-oxobutanoic acid + H2O (R01213, EC 2.3.3.13). Catalysed by 2-isopropylmalate synthase: MGG_09812, MGG_13485.
- alpha-Isopropylmalate => (2R,3S)-3-Isopropylmalate. (2R,3S)-3-Isopropylmalate <=> alpha-Isopropylmalate (R10170, EC 4.2.1.33). Catalysed by 3-isopropylmalate dehydratase: MGG_01553.
- (2R,3S)-3-Isopropylmalate => 4-Methyl-2-oxopentanoate. (2R,3S)-3-Isopropylmalate + NAD+ <=> 4-Methyl-2-oxopentanoate + CO2 + NADH + H+ (R10052, EC 1.1.1.85). Catalysed by 3-isopropylmalate dehydrogenase: MGG_05223, MGG_09813.
- L-Aspartate <=> Oxaloacetate. L-Aspartate + 2-Oxoglutarate <=> Oxaloacetate + L-Glutamate (R00355, EC 2.6.1.1). Catalysed by aspartate aminotransferase, cytoplasmic: MGG_04156, MGG_05067; aspartate aminotransferase, mitochondrial: MGG_06530.
- L-Aspartate => L-Asparagine. ATP + L-Aspartate + L-Glutamine + H2O <=> AMP + Diphosphate + L-Asparagine + L-Glutamate (R00578, EC 6.3.5.4). Catalysed by asparagine synthase (glutamine-hydrolysing): MGG_00969, MGG_08450.
- L-Glutamate => L-Glutamine. ATP + L-Glutamate + Ammonia <=> ADP + Orthophosphate + L-Glutamine (R00253, EC 6.3.1.2). Catalysed by glutamine synthetase: MGG_02538, MGG_06888, MGG_14279.
- L-Threonine <=> Glycine. L-Threonine <=> Glycine + Acetaldehyde (R00751, EC 4.1.2.48). Catalysed by threonine aldolase: MGG_11389.
- Glycine <=> L-Serine. 5,10-Methylenetetrahydrofolate + Glycine + H2O <=> Tetrahydrofolate + L-Serine (R00945, EC 2.1.2.1). Catalysed by glycine hydroxymethyltransferase: MGG_00923, MGG_13781.
- L-Serine => Pyruvate. L-Serine <=> Pyruvate + Ammonia (R00220, EC 4.3.1.17, 4.3.1.19). Catalysed by threonine dehydratase: MGG_07224, MGG_09501; L-serine/L-threonine ammonia-lyase: MGG_06950, MGG_17828.
- L-2-Aminoadipate => L-2-Aminoadipate 6-semialdehyde. L-2-Aminoadipate 6-semialdehyde + NADP+ + AMP + Diphosphate <=> L-2-Aminoadipate + NADPH + H+ + ATP (R11679, EC 1.2.1.95). Catalysed by L-2-aminoadipate reductase: MGG_02611.
- 2-Oxoglutarate <=> L-Glutamate. L-Alanine + 2-Oxoglutarate <=> Pyruvate + L-Glutamate (R00258, EC 2.6.1.2). Catalysed by alanine transaminase: MGG_06503.
- (S)-1-Pyrroline-5-carboxylate => L-Proline. L-Proline + NAD+ <=> (S)-1-Pyrroline-5-carboxylate + NADH + H+ (R01248, EC 1.5.1.2). Catalysed by pyrroline-5-carboxylate reductase: MGG_02349, MGG_06376, MGG_11069.
- O-Phospho-L-serine => L-Cysteine. O-Phospho-L-serine + Hydrogen sulfide <=> L-Cysteine + Orthophosphate (R07274, EC 2.5.1.47). Catalysed by cysteine synthase: MGG_06466, MGG_13510.
- L-Histidinol => L-Histidine. L-Histidinol + 2 NAD+ + H2O <=> L-Histidine + 2 NADH + 2 H+ (R01158, EC 1.1.1.23). Catalysed by phosphoribosyl-ATP pyrophosphohydrolase / phosphoribosyl-AMP cyclohydrolase / histidinol dehydrogenase: MGG_01309.
- L-Leucine <=> 4-Methyl-2-oxopentanoate. L-Leucine + 2-Oxoglutarate <=> 4-Methyl-2-oxopentanoate + L-Glutamate (R01090, EC 2.6.1.42). Catalysed by branched-chain amino acid aminotransferase: MGG_00942, MGG_02125, MGG_02489.

## Other genes on the map
- MGG_07187: glutamate synthase [K00264; EC 1.4.1.14]

## Modules complete in this genome
- Valine/isoleucine biosynthesis, pyruvate => valine / 2-oxobutanoate => isoleucine (M00019)
- Serine biosynthesis, glycerate-3P => serine (M00020)
- Shikimate pathway, phosphoenolpyruvate + erythrose-4P => chorismate (M00022)
- Tryptophan biosynthesis, chorismate => tryptophan (M00023)
- Phenylalanine biosynthesis, chorismate => phenylpyruvate => phenylalanine (M00024)
- Tyrosine biosynthesis, chorismate => HPP => tyrosine (M00025)
- Histidine biosynthesis, PRPP => histidine (M00026)
- Lysine biosynthesis, AAA pathway, 2-oxoglutarate => 2-aminoadipate => lysine (M00030)
- Cysteine biosynthesis, homocysteine + serine => cysteine (M00338)
- Citrate cycle, first carbon oxidation, oxaloacetate => 2-oxoglutarate (M00010)
- Glycolysis, core module involving three-carbon compounds (M00002)
- PRPP biosynthesis, ribose-5P => PRPP (M00005)
- Lysine biosynthesis, 2-oxoglutarate => 2-oxoadipate (M00433)
- Pentose phosphate pathway, non-oxidative phase, fructose-6P => ribose-5P (M00007)
- Proline biosynthesis, glutamate => proline (M00015)
- Methionine biosynthesis, aspartate => homoserine => methionine (M00017)
- Threonine biosynthesis, aspartate => homoserine => threonine (M00018)
- Isoleucine biosynthesis, threonine => 2-oxobutanoate => isoleucine (M00570)
- Leucine biosynthesis, 2-oxoisovalerate => 2-oxoisocaproate (M00432)
- Arginine biosynthesis, ornithine => arginine (M00844)
